# Metabolic pathways - Acidovorax sp. JMULE5 (part 1 of 4)
KEGG pathway aciv01100
Organism: Acidovorax sp. JMULE5 (Prokaryotes > Bacteria > Betaproteobacteria > Acidovorax)
Projected from a reference pathway through KEGG orthologs, so not all of it need apply to this organism.
Only part of this genome's gene assignments is listed here.
Class: Pathway map

Fatty acid biosynthesis, elongation (module M00083, complete in this genome):
1) Acetyl-[acyl-carrier protein] + Malonyl-[acyl-carrier protein] <=> Acetoacetyl-[acp]. Acetyl-[acyl-carrier protein] + Malonyl-[acyl-carrier protein] <=> Acetoacetyl-[acp] + CO2 + Acyl-carrier protein (R04355, EC 2.3.1.179). Catalysed by 3-oxoacyl-[acyl-carrier-protein] synthase II: fabF (EXV95_09620), fabF (EXV95_12540).
2) Acetoacetyl-[acp] <=> (3R)-3-Hydroxybutanoyl-[acyl-carrier protein]. (3R)-3-Hydroxybutanoyl-[acyl-carrier protein] + NADP+ <=> Acetoacetyl-[acp] + NADPH + H+ (R04533, EC 1.1.1.100). Catalysed by 3-oxoacyl-[acyl-carrier protein] reductase: fabG (EXV95_09630).
3) (3R)-3-Hydroxybutanoyl-[acyl-carrier protein] <=> But-2-enoyl-[acyl-carrier protein]. (3R)-3-Hydroxybutanoyl-[acyl-carrier protein] <=> But-2-enoyl-[acyl-carrier protein] + H2O (R04428, EC 4.2.1.59). Catalysed by 3-hydroxyacyl-[acyl-carrier protein] dehydratase / trans-2-decenoyl-[acyl-carrier protein] isomerase: fabA (EXV95_20380); 3-hydroxyacyl-[acyl-carrier-protein] dehydratase: fabZ (EXV95_07760).
4) But-2-enoyl-[acyl-carrier protein] <=> Butyryl-[acp]. Butyryl-[acp] + NAD+ <=> But-2-enoyl-[acyl-carrier protein] + NADH + H+ (R04429, EC 1.3.1.9). Catalysed by enoyl-[acyl-carrier protein] reductase I: fabI (EXV95_02065). Alternatively: Butyryl-[acp] + NADP+ <=> But-2-enoyl-[acyl-carrier protein] + NADPH + H+ (R04430, EC 1.3.1.10). Catalysed by enoyl-[acyl-carrier protein] reductase I: fabI.
5) Butyryl-[acp] + Malonyl-[acyl-carrier protein] <=> 3-Oxohexanoyl-[acp]. Butyryl-[acp] + Malonyl-[acyl-carrier protein] <=> 3-Oxohexanoyl-[acp] + CO2 + Acyl-carrier protein (R04952, EC 2.3.1.179). Catalysed by 3-oxoacyl-[acyl-carrier-protein] synthase II: fabF.
6) 3-Oxohexanoyl-[acp] <=> (3R)-3-Hydroxyhexanoyl-[acyl-carrier protein]. (3R)-3-Hydroxyhexanoyl-[acyl-carrier protein] + NADP+ <=> 3-Oxohexanoyl-[acp] + NADPH + H+ (R04953, EC 1.1.1.100). Catalysed by 3-oxoacyl-[acyl-carrier protein] reductase: fabG.
7) (3R)-3-Hydroxyhexanoyl-[acyl-carrier protein] <=> trans-Hex-2-enoyl-[acp]. (3R)-3-Hydroxyhexanoyl-[acyl-carrier protein] <=> trans-Hex-2-enoyl-[acp] + H2O (R04954, EC 4.2.1.59). Catalysed by 3-hydroxyacyl-[acyl-carrier protein] dehydratase / trans-2-decenoyl-[acyl-carrier protein] isomerase: fabA; 3-hydroxyacyl-[acyl-carrier-protein] dehydratase: fabZ.
8) trans-Hex-2-enoyl-[acp] <=> Hexanoyl-[acp]. Hexanoyl-[acp] + NAD+ <=> trans-Hex-2-enoyl-[acp] + NADH + H+ (R04955, EC 1.3.1.9). Catalysed by enoyl-[acyl-carrier protein] reductase I: fabI. Alternatively: Hexanoyl-[acp] + NADP+ <=> trans-Hex-2-enoyl-[acp] + NADPH + H+ (R04956, EC 1.3.1.10). Catalysed by enoyl-[acyl-carrier protein] reductase I: fabI.
9) Hexanoyl-[acp] + Malonyl-[acyl-carrier protein] <=> 3-Oxooctanoyl-[acp]. Hexanoyl-[acp] + Malonyl-[acyl-carrier protein] <=> 3-Oxooctanoyl-[acp] + CO2 + Acyl-carrier protein (R04957, EC 2.3.1.179). Catalysed by 3-oxoacyl-[acyl-carrier-protein] synthase II: fabF.
10) 3-Oxooctanoyl-[acp] <=> (3R)-3-Hydroxyoctanoyl-[acyl-carrier protein]. (3R)-3-Hydroxyoctanoyl-[acyl-carrier protein] + NADP+ <=> 3-Oxooctanoyl-[acp] + NADPH + H+ (R04536, EC 1.1.1.100). Catalysed by 3-oxoacyl-[acyl-carrier protein] reductase: fabG.
11) (3R)-3-Hydroxyoctanoyl-[acyl-carrier protein] <=> trans-Oct-2-enoyl-[acp]. (3R)-3-Hydroxyoctanoyl-[acyl-carrier protein] <=> trans-Oct-2-enoyl-[acp] + H2O (R04537, EC 4.2.1.59). Catalysed by 3-hydroxyacyl-[acyl-carrier protein] dehydratase / trans-2-decenoyl-[acyl-carrier protein] isomerase: fabA; 3-hydroxyacyl-[acyl-carrier-protein] dehydratase: fabZ.
12) trans-Oct-2-enoyl-[acp] <=> Octanoyl-[acp]. Octanoyl-[acp] + NAD+ <=> trans-Oct-2-enoyl-[acp] + NADH + H+ (R04958, EC 1.3.1.9). Catalysed by enoyl-[acyl-carrier protein] reductase I: fabI. Alternatively: Octanoyl-[acp] + NADP+ <=> trans-Oct-2-enoyl-[acp] + NADPH + H+ (R04959, EC 1.3.1.10). Catalysed by enoyl-[acyl-carrier protein] reductase I: fabI.
13) Octanoyl-[acp] + Malonyl-[acyl-carrier protein] <=> 3-Oxodecanoyl-[acp]. Octanoyl-[acp] + Malonyl-[acyl-carrier protein] <=> 3-Oxodecanoyl-[acp] + CO2 + Acyl-carrier protein (R04960, EC 2.3.1.179). Catalysed by 3-oxoacyl-[acyl-carrier-protein] synthase II: fabF.
14) 3-Oxodecanoyl-[acp] <=> (3R)-3-Hydroxydecanoyl-[acyl-carrier protein]. (3R)-3-Hydroxydecanoyl-[acyl-carrier protein] + NADP+ <=> 3-Oxodecanoyl-[acp] + NADPH (R04534, EC 1.1.1.100). Catalysed by 3-oxoacyl-[acyl-carrier protein] reductase: fabG.
15) (3R)-3-Hydroxydecanoyl-[acyl-carrier protein] <=> trans-Dec-2-enoyl-[acp]. (3R)-3-Hydroxydecanoyl-[acyl-carrier protein] <=> trans-Dec-2-enoyl-[acp] + H2O (R04535, EC 4.2.1.59). Catalysed by 3-hydroxyacyl-[acyl-carrier protein] dehydratase / trans-2-decenoyl-[acyl-carrier protein] isomerase: fabA; 3-hydroxyacyl-[acyl-carrier-protein] dehydratase: fabZ.
16) trans-Dec-2-enoyl-[acp] <=> Decanoyl-[acp]. Decanoyl-[acp] + NAD+ <=> trans-Dec-2-enoyl-[acp] + NADH + H+ (R04961, EC 1.3.1.9). Catalysed by enoyl-[acyl-carrier protein] reductase I: fabI. Alternatively: Decanoyl-[acp] + NADP+ <=> trans-Dec-2-enoyl-[acp] + NADPH + H+ (R04962, EC 1.3.1.10). Catalysed by enoyl-[acyl-carrier protein] reductase I: fabI.
17) Decanoyl-[acp] + Malonyl-[acyl-carrier protein] <=> 3-Oxododecanoyl-[acp]. Decanoyl-[acp] + Malonyl-[acyl-carrier protein] <=> 3-Oxododecanoyl-[acp] + CO2 + Acyl-carrier protein (R04963, EC 2.3.1.179). Catalysed by 3-oxoacyl-[acyl-carrier-protein] synthase II: fabF.
18) 3-Oxododecanoyl-[acp] <=> (3R)-3-Hydroxydodecanoyl-[acyl-carrier protein]. (3R)-3-Hydroxydodecanoyl-[acyl-carrier protein] + NADP+ <=> 3-Oxododecanoyl-[acp] + NADPH + H+ (R04964, EC 1.1.1.100). Catalysed by 3-oxoacyl-[acyl-carrier protein] reductase: fabG.
19) (3R)-3-Hydroxydodecanoyl-[acyl-carrier protein] <=> trans-Dodec-2-enoyl-[acp]. (3R)-3-Hydroxydodecanoyl-[acyl-carrier protein] <=> trans-Dodec-2-enoyl-[acp] + H2O (R04965, EC 4.2.1.59). Catalysed by 3-hydroxyacyl-[acyl-carrier protein] dehydratase / trans-2-decenoyl-[acyl-carrier protein] isomerase: fabA; 3-hydroxyacyl-[acyl-carrier-protein] dehydratase: fabZ.
20) trans-Dodec-2-enoyl-[acp] <=> Dodecanoyl-[acyl-carrier protein]. Dodecanoyl-[acyl-carrier protein] + NAD+ <=> trans-Dodec-2-enoyl-[acp] + NADH + H+ (R04724, EC 1.3.1.9). Catalysed by enoyl-[acyl-carrier protein] reductase I: fabI. Alternatively: Dodecanoyl-[acyl-carrier protein] + NADP+ <=> trans-Dodec-2-enoyl-[acp] + NADPH + H+ (R04725, EC 1.3.1.10). Catalysed by enoyl-[acyl-carrier protein] reductase I: fabI.
21) Dodecanoyl-[acyl-carrier protein] + Malonyl-[acyl-carrier protein] <=> 3-Oxotetradecanoyl-[acp]. Dodecanoyl-[acyl-carrier protein] + Malonyl-[acyl-carrier protein] <=> 3-Oxotetradecanoyl-[acp] + CO2 + Acyl-carrier protein (R04726, EC 2.3.1.179). Catalysed by 3-oxoacyl-[acyl-carrier-protein] synthase II: fabF.
22) 3-Oxotetradecanoyl-[acp] <=> (3R)-3-Hydroxytetradecanoyl-[acyl-carrier protein]. (3R)-3-Hydroxytetradecanoyl-[acyl-carrier protein] + NADP+ <=> 3-Oxotetradecanoyl-[acp] + NADPH + H+ (R04566, EC 1.1.1.100). Catalysed by 3-oxoacyl-[acyl-carrier protein] reductase: fabG.
23) (3R)-3-Hydroxytetradecanoyl-[acyl-carrier protein] <=> trans-Tetradec-2-enoyl-[acp]. (3R)-3-Hydroxytetradecanoyl-[acyl-carrier protein] <=> trans-Tetradec-2-enoyl-[acp] + H2O (R04568, EC 4.2.1.59). Catalysed by 3-hydroxyacyl-[acyl-carrier protein] dehydratase / trans-2-decenoyl-[acyl-carrier protein] isomerase: fabA; 3-hydroxyacyl-[acyl-carrier-protein] dehydratase: fabZ.
24) trans-Tetradec-2-enoyl-[acp] <=> Tetradecanoyl-[acp]. Tetradecanoyl-[acp] + NAD+ <=> trans-Tetradec-2-enoyl-[acp] + NADH + H+ (R04966, EC 1.3.1.9). Catalysed by enoyl-[acyl-carrier protein] reductase I: fabI. Alternatively: Tetradecanoyl-[acp] + NADP+ <=> trans-Tetradec-2-enoyl-[acp] + NADPH + H+ (R04967, EC 1.3.1.10). Catalysed by enoyl-[acyl-carrier protein] reductase I: fabI.
25) Tetradecanoyl-[acp] + Malonyl-[acyl-carrier protein] <=> 3-Oxohexadecanoyl-[acp]. Tetradecanoyl-[acp] + Malonyl-[acyl-carrier protein] <=> 3-Oxohexadecanoyl-[acp] + CO2 + Acyl-carrier protein (R04968, EC 2.3.1.179). Catalysed by 3-oxoacyl-[acyl-carrier-protein] synthase II: fabF.
26) 3-Oxohexadecanoyl-[acp] <=> (3R)-3-Hydroxypalmitoyl-[acyl-carrier protein]. (3R)-3-Hydroxypalmitoyl-[acyl-carrier protein] + NADP+ <=> 3-Oxohexadecanoyl-[acp] + NADPH + H+ (R04543, EC 1.1.1.100). Catalysed by 3-oxoacyl-[acyl-carrier protein] reductase: fabG.
27) (3R)-3-Hydroxypalmitoyl-[acyl-carrier protein] <=> trans-Hexadec-2-enoyl-[acp]. (3R)-3-Hydroxypalmitoyl-[acyl-carrier protein] <=> trans-Hexadec-2-enoyl-[acp] + H2O (R04544, EC 4.2.1.59). Catalysed by 3-hydroxyacyl-[acyl-carrier protein] dehydratase / trans-2-decenoyl-[acyl-carrier protein] isomerase: fabA; 3-hydroxyacyl-[acyl-carrier-protein] dehydratase: fabZ.
28) trans-Hexadec-2-enoyl-[acp] <=> Hexadecanoyl-[acp]. Hexadecanoyl-[acp] + NAD+ <=> trans-Hexadec-2-enoyl-[acp] + NADH + H+ (R04969, EC 1.3.1.9). Catalysed by enoyl-[acyl-carrier protein] reductase I: fabI. Alternatively: Hexadecanoyl-[acp] + NADP+ <=> trans-Hexadec-2-enoyl-[acp] + NADPH + H+ (R04970, EC 1.3.1.10). Catalysed by enoyl-[acyl-carrier protein] reductase I: fabI.

Valine/isoleucine biosynthesis, pyruvate => valine / 2-oxobutanoate => isoleucine (module M00019, complete in this genome):
1) Pyruvate <=> (S)-2-Acetolactate. (S)-2-Acetolactate + CO2 <=> 2 Pyruvate (R00226, EC 2.2.1.6). Catalysed by acetolactate synthase I/II/III large subunit: EXV95_02320; acetolactate synthase I/III small subunit: ilvN (EXV95_02325).
2) (S)-2-Acetolactate <=> 3-Hydroxy-3-methyl-2-oxobutanoic acid (R05071, EC 1.1.1.86). Catalysed by ketol-acid reductoisomerase: ilvC (EXV95_02330).
3) 3-Hydroxy-3-methyl-2-oxobutanoic acid => (R)-2,3-Dihydroxy-3-methylbutanoate. (R)-2,3-Dihydroxy-3-methylbutanoate + NADP+ <=> 3-Hydroxy-3-methyl-2-oxobutanoic acid + NADPH + H+ (R04440, EC 1.1.1.86). Catalysed by ketol-acid reductoisomerase: ilvC.
  Alternative to steps 2-3: (S)-2-Acetolactate => (R)-2,3-Dihydroxy-3-methylbutanoate. (R)-2,3-Dihydroxy-3-methylbutanoate + NADP+ <=> (S)-2-Acetolactate + NADPH + H+ (R04439, EC 1.1.1.86). Catalysed by ketol-acid reductoisomerase: ilvC.
4) (R)-2,3-Dihydroxy-3-methylbutanoate <=> 3-Methyl-2-oxobutanoic acid. (R)-2,3-Dihydroxy-3-methylbutanoate <=> 3-Methyl-2-oxobutanoic acid + H2O (R04441, EC 4.2.1.9). Catalysed by dihydroxy-acid dehydratase: ilvD (EXV95_01160).
5) 3-Methyl-2-oxobutanoic acid <=> L-Valine. L-Valine + 2-Oxoglutarate <=> 3-Methyl-2-oxobutanoic acid + L-Glutamate (R01214, EC 2.6.1.42). Catalysed by branched-chain amino acid aminotransferase: EXV95_17975.
6) New starting compound: 2-Oxobutanoate <=> (S)-2-Aceto-2-hydroxybutanoate. Pyruvate + 2-Oxobutanoate <=> (S)-2-Aceto-2-hydroxybutanoate + CO2 (R08648, EC 2.2.1.6). Catalysed by acetolactate synthase I/II/III large subunit: EXV95_02320; acetolactate synthase I/III small subunit: ilvN.
7) (S)-2-Aceto-2-hydroxybutanoate <=> (R)-3-Hydroxy-3-methyl-2-oxopentanoate (R05069, EC 1.1.1.86). Catalysed by ketol-acid reductoisomerase: ilvC.
8) (R)-3-Hydroxy-3-methyl-2-oxopentanoate => (R)-2,3-Dihydroxy-3-methylpentanoate. (R)-2,3-Dihydroxy-3-methylpentanoate + NADP+ <=> (R)-3-Hydroxy-3-methyl-2-oxopentanoate + NADPH + H+ (R05068, EC 1.1.1.86). Catalysed by ketol-acid reductoisomerase: ilvC.
9) (R)-2,3-Dihydroxy-3-methylpentanoate <=> (S)-3-Methyl-2-oxopentanoic acid. (R)-2,3-Dihydroxy-3-methylpentanoate <=> (S)-3-Methyl-2-oxopentanoic acid + H2O (R05070, EC 4.2.1.9). Catalysed by dihydroxy-acid dehydratase: ilvD.
10) (S)-3-Methyl-2-oxopentanoic acid <=> L-Isoleucine. L-Isoleucine + 2-Oxoglutarate <=> (S)-3-Methyl-2-oxopentanoic acid + L-Glutamate (R02199, EC 2.6.1.42). Catalysed by branched-chain amino acid aminotransferase: EXV95_17975.

PreQ1 biosynthesis, GTP => 7-Aminomethyl-7-deazaguanine (module M00988, complete in this genome):
1) GTP <=> Formamidopyrimidine nucleoside triphosphate. GTP + H2O <=> Formamidopyrimidine nucleoside triphosphate (R00428, EC 3.5.4.16). Catalysed by GTP cyclohydrolase IA: EXV95_22375.
2) Formamidopyrimidine nucleoside triphosphate <=> 2,5-Diaminopyrimidine nucleoside triphosphate. Formamidopyrimidine nucleoside triphosphate + H2O <=> 2,5-Diaminopyrimidine nucleoside triphosphate + Formate (R05046, EC 3.5.4.16). Catalysed by GTP cyclohydrolase IA: EXV95_22375.
3) 2,5-Diaminopyrimidine nucleoside triphosphate <=> 2,5-Diamino-6-(5'-triphosphoryl-3',4'-trihydroxy-2'-oxopentyl)-amino-4-oxopyrimidine (R05048, EC 3.5.4.16). Catalysed by GTP cyclohydrolase IA: EXV95_22375.
4) 2,5-Diamino-6-(5'-triphosphoryl-3',4'-trihydroxy-2'-oxopentyl)-amino-4-oxopyrimidine <=> 7,8-Dihydroneopterin 3'-triphosphate. 7,8-Dihydroneopterin 3'-triphosphate + H2O <=> 2,5-Diamino-6-(5'-triphosphoryl-3',4'-trihydroxy-2'-oxopentyl)-amino-4-oxopyrimidine (R04639, EC 3.5.4.16). Catalysed by GTP cyclohydrolase IA: EXV95_22375.
5) 7,8-Dihydroneopterin 3'-triphosphate <=> 6-Carboxy-5,6,7,8-tetrahydropterin. Reaction R09959.
6) 6-Carboxy-5,6,7,8-tetrahydropterin <=> 7-Carboxy-7-carbaguanine. 6-Carboxy-5,6,7,8-tetrahydropterin <=> 7-Carboxy-7-carbaguanine + Ammonia (R10002, EC 4.3.99.3). Catalysed by 7-carboxy-7-deazaguanine synthase: queE (EXV95_22990).
7) 7-Carboxy-7-carbaguanine <=> 7-Cyano-7-carbaguanine. 2 ATP + Ammonia + 7-Carboxy-7-carbaguanine <=> 2 AMP + 2 Diphosphate + 7-Cyano-7-carbaguanine (R09978, EC 6.3.4.20). Catalysed by 7-cyano-7-deazaguanine synthase: queC (EXV95_17380).
8) 7-Cyano-7-carbaguanine <=> 7-Aminomethyl-7-carbaguanine. 7-Aminomethyl-7-carbaguanine + 2 NADP+ <=> 7-Cyano-7-carbaguanine + 2 NADPH + 2 H+ (R07605, EC 1.7.1.13). Catalysed by 7-cyano-7-deazaguanine reductase: queF (EXV95_09710).

Histidine biosynthesis, PRPP => histidine (module M00026, complete in this genome):
1) 5-Phospho-alpha-D-ribose 1-diphosphate <=> 1-(5-Phospho-D-ribosyl)-ATP. Reaction R01071.
2) 1-(5-Phospho-D-ribosyl)-ATP <=> Phosphoribosyl-AMP. Reaction R04035.
3) Phosphoribosyl-AMP <=> 5-(5-Phospho-D-ribosylaminoformimino)-1-(5-phosphoribosyl)-imidazole-4-carboxamide. Phosphoribosyl-AMP + H2O <=> 5-(5-Phospho-D-ribosylaminoformimino)-1-(5-phosphoribosyl)-imidazole-4-carboxamide (R04037, EC 3.5.4.19). Catalysed by phosphoribosyl-AMP cyclohydrolase: hisI (EXV95_21985).
4) 5-(5-Phospho-D-ribosylaminoformimino)-1-(5-phosphoribosyl)-imidazole-4-carboxamide <=> N-(5'-Phospho-D-1'-ribulosylformimino)-5-amino-1-(5''-phospho-D-ribosyl)-4-imidazolecarboxamide (R04640, EC 5.3.1.16). Catalysed by phosphoribosylformimino-5-aminoimidazole carboxamide ribotide isomerase: hisA (EXV95_21970).
5) N-(5'-Phospho-D-1'-ribulosylformimino)-5-amino-1-(5''-phospho-D-ribosyl)-4-imidazolecarboxamide <=> D-erythro-1-(Imidazol-4-yl)glycerol 3-phosphate. N-(5'-Phospho-D-1'-ribulosylformimino)-5-amino-1-(5''-phospho-D-ribosyl)-4-imidazolecarboxamide + L-Glutamine <=> D-erythro-1-(Imidazol-4-yl)glycerol 3-phosphate + 1-(5'-Phosphoribosyl)-5-amino-4-imidazolecarboxamide + L-Glutamate (R04558, EC 4.3.2.10). Catalysed by imidazole glycerol-phosphate synthase subunit HisF: hisF (EXV95_21975); imidazole glycerol-phosphate synthase subunit HisH: hisH (EXV95_21965).
6) D-erythro-1-(Imidazol-4-yl)glycerol 3-phosphate <=> 3-(Imidazol-4-yl)-2-oxopropyl phosphate. D-erythro-1-(Imidazol-4-yl)glycerol 3-phosphate <=> 3-(Imidazol-4-yl)-2-oxopropyl phosphate + H2O (R03457, EC 4.2.1.19). Catalysed by imidazoleglycerol-phosphate dehydratase: hisB (EXV95_21960).
7) 3-(Imidazol-4-yl)-2-oxopropyl phosphate <=> L-Histidinol phosphate. Reaction R03243.
8) L-Histidinol phosphate <=> L-Histidinol. Reaction R03013.
9) L-Histidinol <=> L-Histidinal. L-Histidinol + NAD+ <=> L-Histidinal + NADH + H+ (R03012, EC 1.1.1.23). Catalysed by histidinol dehydrogenase: hisD (EXV95_21930).
10) L-Histidinal <=> L-Histidine. L-Histidinal + H2O + NAD+ <=> L-Histidine + NADH + H+ (R01163, EC 1.1.1.23). Catalysed by histidinol dehydrogenase: hisD.

Ornithine biosynthesis, glutamate => ornithine (module M00028, complete in this genome):
1) L-Glutamate <=> N-Acetyl-L-glutamate. Acetyl-CoA + L-Glutamate <=> CoA + N-Acetyl-L-glutamate (R00259, EC 2.3.1.1). Catalysed by glutamate N-acetyltransferase / amino-acid N-acetyltransferase: argJ (EXV95_22090).
2) N-Acetyl-L-glutamate <=> N-Acetyl-L-glutamate 5-phosphate. ATP + N-Acetyl-L-glutamate <=> ADP + N-Acetyl-L-glutamate 5-phosphate (R02649, EC 2.7.2.8). Catalysed by acetylglutamate kinase: argB (EXV95_20615).
3) N-Acetyl-L-glutamate 5-phosphate <=> N-Acetyl-L-glutamate 5-semialdehyde. N-Acetyl-L-glutamate 5-semialdehyde + Orthophosphate + NADP+ <=> N-Acetyl-L-glutamate 5-phosphate + NADPH + H+ (R03443, EC 1.2.1.38). Catalysed by N-acetyl-gamma-glutamyl-phosphate reductase: argC (EXV95_15410), argC (EXV95_21610).
4) N-Acetyl-L-glutamate 5-semialdehyde <=> N-Acetylornithine. N-Acetylornithine + 2-Oxoglutarate <=> N-Acetyl-L-glutamate 5-semialdehyde + L-Glutamate (R02283, EC 2.6.1.11). Catalysed by acetylornithine/N-succinyldiaminopimelate aminotransferase: EXV95_23710.
5) N-Acetylornithine <=> L-Ornithine. N-Acetylornithine + H2O <=> Acetate + L-Ornithine (R00669, EC 3.5.1.16). Catalysed by acetylornithine deacetylase: argE (EXV95_19475). Alternatively: N-Acetylornithine + L-Glutamate <=> L-Ornithine + N-Acetyl-L-glutamate (R02282, EC 2.3.1.35). Catalysed by glutamate N-acetyltransferase / amino-acid N-acetyltransferase: argJ.

Lysine biosynthesis, succinyl-DAP pathway, aspartate => lysine (module M00016, complete in this genome):
1) L-Aspartate <=> 4-Phospho-L-aspartate. ATP + L-Aspartate <=> ADP + 4-Phospho-L-aspartate (R00480, EC 2.7.2.4). Catalysed by aspartate kinase: EXV95_04205.
2) 4-Phospho-L-aspartate <=> L-Aspartate 4-semialdehyde. L-Aspartate 4-semialdehyde + Orthophosphate + NADP+ <=> 4-Phospho-L-aspartate + NADPH + H+ (R02291, EC 1.2.1.11). Catalysed by aspartate-semialdehyde dehydrogenase: asd (EXV95_09450).
3) L-Aspartate 4-semialdehyde <=> (2S,4S)-4-Hydroxy-2,3,4,5-tetrahydrodipicolinate. Reaction R10147.
4) (2S,4S)-4-Hydroxy-2,3,4,5-tetrahydrodipicolinate <=> 2,3,4,5-Tetrahydrodipicolinate. Reaction R04198 or R04199.
5) 2,3,4,5-Tetrahydrodipicolinate <=> N-Succinyl-2-L-amino-6-oxoheptanedioate. Succinyl-CoA + 2,3,4,5-Tetrahydrodipicolinate + H2O <=> CoA + N-Succinyl-2-L-amino-6-oxoheptanedioate (R04365, EC 2.3.1.117). Catalysed by 2,3,4,5-tetrahydropyridine-2,6-dicarboxylate N-succinyltransferase: dapD (EXV95_04990).
6) N-Succinyl-2-L-amino-6-oxoheptanedioate <=> N-Succinyl-LL-2,6-diaminoheptanedioate. N-Succinyl-LL-2,6-diaminoheptanedioate + 2-Oxoglutarate <=> N-Succinyl-2-L-amino-6-oxoheptanedioate + L-Glutamate (R04475, EC 2.6.1.17). Catalysed by acetylornithine/N-succinyldiaminopimelate aminotransferase: EXV95_23710.
7) N-Succinyl-LL-2,6-diaminoheptanedioate <=> LL-2,6-Diaminoheptanedioate. Reaction R02734.
8) LL-2,6-Diaminoheptanedioate <=> meso-2,6-Diaminoheptanedioate. Reaction R02735.
9) meso-2,6-Diaminoheptanedioate <=> L-Lysine. meso-2,6-Diaminoheptanedioate <=> L-Lysine + CO2 (R00451, EC 4.1.1.20). Catalysed by diaminopimelate decarboxylase: EXV95_10855.

Heme biosynthesis, plants and bacteria, glutamate => heme (module M00121, complete in this genome):
1) L-Glutamate <=> L-Glutamyl-tRNA(Glu). Reaction R05578.
2) L-Glutamyl-tRNA(Glu) <=> (S)-4-Amino-5-oxopentanoate. Reaction R04109.
3) (S)-4-Amino-5-oxopentanoate <=> 5-Aminolevulinate. 5-Aminolevulinate <=> (S)-4-Amino-5-oxopentanoate (R02272, EC 5.4.3.8). Catalysed by glutamate-1-semialdehyde 2,1-aminomutase: hemL (EXV95_11700).
4) 5-Aminolevulinate <=> Porphobilinogen. 2 5-Aminolevulinate <=> Porphobilinogen + 2 H2O (R00036, EC 4.2.1.24). Catalysed by porphobilinogen synthase: hemB (EXV95_18325).
5) Porphobilinogen <=> Hydroxymethylbilane. 4 Porphobilinogen + H2O <=> Hydroxymethylbilane + 4 Ammonia (R00084, EC 2.5.1.61). Catalysed by hydroxymethylbilane synthase: hemC (EXV95_24055).
6) Hydroxymethylbilane <=> Uroporphyrinogen III. Reaction R03165.
7) Uroporphyrinogen III <=> Coproporphyrinogen III. Uroporphyrinogen III <=> Coproporphyrinogen III + 4 CO2 (R03197, EC 4.1.1.37). Catalysed by uroporphyrinogen decarboxylase: EXV95_13495.
8) Coproporphyrinogen III <=> Protoporphyrinogen IX. Coproporphyrinogen III + 2 S-Adenosyl-L-methionine <=> Protoporphyrinogen IX + 2 CO2 + 2 L-Methionine + 2 5'-Deoxyadenosine (R06895, EC 1.3.98.3). Catalysed by oxygen-independent coproporphyrinogen III oxidase: hemN (EXV95_01305).
9) Protoporphyrinogen IX <=> Protoporphyrin. Reaction R03222 or R09489 or R12605.
10) Protoporphyrin <=> Heme. Reaction R00310.

Pyrimidine degradation, uracil => beta-alanine, thymine => 3-aminoisobutanoate (module M00046, complete in this genome):
1) Uracil <=> 5,6-Dihydrouracil. 5,6-Dihydrouracil + NAD+ <=> Uracil + NADH + H+ (R00977, EC 1.3.1.1). Catalysed by dihydropyrimidine dehydrogenase (NAD+) subunit PreA: preA (EXV95_21630).
2) 5,6-Dihydrouracil <=> 3-Ureidopropionate. 5,6-Dihydrouracil + H2O <=> 3-Ureidopropionate (R02269, EC 3.5.2.2). Catalysed by dihydropyrimidinase: hydA (EXV95_21640).
3) 3-Ureidopropionate <=> beta-Alanine. Reaction R00905.
4) New starting compound: Thymine <=> (R)-5,6-Dihydrothymine. (R)-5,6-Dihydrothymine + NAD+ <=> Thymine + NADH + H+ (R11026, EC 1.3.1.1). Catalysed by dihydropyrimidine dehydrogenase (NAD+) subunit PreA: preA.
5) (R)-5,6-Dihydrothymine <=> (R)-3-Ureidoisobutyrate. (R)-5,6-Dihydrothymine + H2O <=> (R)-3-Ureidoisobutyrate (R03055, EC 3.5.2.2). Catalysed by dihydropyrimidinase: hydA.
6) (R)-3-Ureidoisobutyrate <=> (R)-3-Amino-2-methylpropanoate. Reaction R04666.

Citrate cycle, first carbon oxidation, oxaloacetate => 2-oxoglutarate (module M00010, complete in this genome):
1) Oxaloacetate + Acetyl-CoA <=> Citrate. Citrate + CoA <=> Acetyl-CoA + H2O + Oxaloacetate (R00351, EC 2.3.3.5). Catalysed by 2-methylcitrate synthase: EXV95_05110.
2) Citrate <=> Isocitrate. Citrate <=> cis-Aconitate + H2O (R01325, EC 4.2.1.3). Catalysed by aconitate hydratase 2 / 2-methylisocitrate dehydratase: acnB (EXV95_00125). Then: Isocitrate <=> cis-Aconitate + H2O (R01900, EC 4.2.1.3). Catalysed by aconitate hydratase 2 / 2-methylisocitrate dehydratase: acnB. Alternatively: Citrate <=> Isocitrate (R01324, EC 4.2.1.3). Catalysed by aconitate hydratase 2 / 2-methylisocitrate dehydratase: acnB.
3) Isocitrate <=> 2-Oxoglutarate. Reaction R01899 then R00268 or R00267 or R00709.

Citrate cycle, second carbon oxidation, 2-oxoglutarate => oxaloacetate (module M00011, complete in this genome):
1) 2-Oxoglutarate + Enzyme N6-(lipoyl)lysine => [Dihydrolipoyllysine-residue succinyltransferase] S-succinyldihydrolipoyllysine. Reaction R00621 then R03316 or R01700.
2) [Dihydrolipoyllysine-residue succinyltransferase] S-succinyldihydrolipoyllysine => Succinyl-CoA + Enzyme N6-(dihydrolipoyl)lysine. Succinyl-CoA + Enzyme N6-(dihydrolipoyl)lysine <=> CoA + [Dihydrolipoyllysine-residue succinyltransferase] S-succinyldihydrolipoyllysine (R02570, EC 2.3.1.61). Catalysed by 2-oxoglutarate dehydrogenase E2 component (dihydrolipoamide succinyltransferase): odhB (EXV95_05875).
3) Enzyme N6-(dihydrolipoyl)lysine <=> Enzyme N6-(lipoyl)lysine. Enzyme N6-(dihydrolipoyl)lysine + NAD+ <=> Enzyme N6-(lipoyl)lysine + NADH + H+ (R07618, EC 1.8.1.4). Catalysed by dihydrolipoyl dehydrogenase: lpdA (EXV95_05865).
4) Succinyl-CoA <=> Succinate. ATP + Succinate + CoA <=> ADP + Orthophosphate + Succinyl-CoA (R00405, EC 6.2.1.5). Catalysed by succinyl-CoA synthetase alpha subunit: sucD (EXV95_15420).
5) Succinate <=> Fumarate. Quinone + Succinate <=> Hydroquinone + Fumarate (R02164, EC 1.3.5.1). Catalysed by succinate dehydrogenase cytochrome b subunit: sdhC (EXV95_00100); succinate dehydrogenase membrane anchor subunit: sdhD (EXV95_00095).
6) Fumarate <=> (S)-Malate. (S)-Malate <=> Fumarate + H2O (R01082, EC 4.2.1.2). Catalysed by fumarate hydratase, class I: EXV95_01065; fumarate hydratase, class II: fumC (EXV95_01075).
7) (S)-Malate <=> Oxaloacetate. Reaction R00342 or R00361.

Pentose phosphate pathway, non-oxidative phase, fructose-6P => ribose-5P (module M00007, complete in this genome):
1) D-Fructose 6-phosphate + D-Glyceraldehyde 3-phosphate <=> D-Erythrose 4-phosphate + D-Xylulose 5-phosphate (R01067, EC 2.2.1.1). Catalysed by transketolase: tkt (EXV95_14865).
2) D-Erythrose 4-phosphate + D-Fructose 6-phosphate <=> Sedoheptulose 7-phosphate + D-Glyceraldehyde 3-phosphate. Sedoheptulose 7-phosphate + D-Glyceraldehyde 3-phosphate <=> D-Erythrose 4-phosphate + D-Fructose 6-phosphate (R08575, EC 2.2.1.2). Catalysed by transaldolase: tal (EXV95_21425).
3) Sedoheptulose 7-phosphate + D-Glyceraldehyde 3-phosphate <=> D-Ribose 5-phosphate + D-Xylulose 5-phosphate (R01641, EC 2.2.1.1). Catalysed by transketolase: tkt.
4) D-Xylulose 5-phosphate <=> D-Ribulose 5-phosphate. Reaction R01529.
5) D-Ribulose 5-phosphate <=> D-Ribose 5-phosphate. D-Ribose 5-phosphate <=> D-Ribulose 5-phosphate (R01056, EC 5.3.1.6). Catalysed by ribose 5-phosphate isomerase A: rpiA (EXV95_04150).

Biotin biosynthesis, pimeloyl-ACP/CoA => biotin (module M00123, complete in this genome):
1) Pimeloyl-[acyl-carrier protein] <=> 8-Amino-7-oxononanoate. Pimeloyl-[acyl-carrier protein] + L-Alanine <=> 8-Amino-7-oxononanoate + Acyl-carrier protein + CO2 (R10124, EC 2.3.1.47). Catalysed by 8-amino-7-oxononanoate synthase: bioF (EXV95_22965).
2) New starting compound: Pimeloyl-CoA <=> 8-Amino-7-oxononanoate. Pimeloyl-CoA + L-Alanine <=> 8-Amino-7-oxononanoate + CoA + CO2 (R03210, EC 2.3.1.47). Catalysed by 8-amino-7-oxononanoate synthase: bioF.
3) 8-Amino-7-oxononanoate <=> 7,8-Diaminononanoate. Reaction R03231.
4) 7,8-Diaminononanoate <=> Dethiobiotin. ATP + 7,8-Diaminononanoate + CO2 <=> ADP + Orthophosphate + Dethiobiotin (R03182, EC 6.3.3.3). Catalysed by dethiobiotin synthetase: bioD (EXV95_22970).
5) Dethiobiotin <=> Biotin. Dethiobiotin + Sulfur donor + 2 S-Adenosyl-L-methionine + 2 e- + 2 H+ <=> Biotin + 2 L-Methionine + 2 5'-Deoxyadenosine (R01078, EC 2.8.1.6). Catalysed by biotin synthase: bioB (EXV95_04840).

Glycine cleavage system (module M00621, complete in this genome):
1) Glycine + Lipoylprotein <=> [Protein]-S8-aminomethyldihydrolipoyllysine + CO2 (R03425, EC 1.4.4.2). Catalysed by glycine cleavage system P protein (glycine dehydrogenase): gcvP (EXV95_03415).
2) [Protein]-S8-aminomethyldihydrolipoyllysine + Tetrahydrofolate <=> Dihydrolipoylprotein + 5,10-Methylenetetrahydrofolate + Ammonia (R04125, EC 2.1.2.10). Catalysed by glycine cleavage system T protein (aminomethyltransferase): gcvT (EXV95_03425).
3) Dihydrolipoylprotein <=> Lipoylprotein. Dihydrolipoylprotein + NAD+ <=> Lipoylprotein + NADH + H+ (R03815, EC 1.8.1.4). Catalysed by dihydrolipoyl dehydrogenase: lpdA.
4) From the substrate of step 2: Glycine + Tetrahydrofolate <=> Ammonia + 5,10-Methylenetetrahydrofolate. Glycine + Tetrahydrofolate + NAD+ <=> 5,10-Methylenetetrahydrofolate + Ammonia + CO2 + NADH + H+ (R01221, EC 1.4.1.27). Catalysed by glycine cleavage system P protein (glycine dehydrogenase): gcvP; dihydrolipoyl dehydrogenase: lpdA; glycine cleavage system T protein (aminomethyltransferase): gcvT; glycine cleavage system H protein: gcvH (EXV95_03420).

Leucine biosynthesis, 2-oxoisovalerate => 2-oxoisocaproate (module M00432, complete in this genome):
1) 3-Methyl-2-oxobutanoic acid + Acetyl-CoA <=> alpha-Isopropylmalate. alpha-Isopropylmalate + CoA <=> Acetyl-CoA + 3-Methyl-2-oxobutanoic acid + H2O (R01213, EC 2.3.3.13). Catalysed by 2-isopropylmalate synthase: EXV95_02340.
2) alpha-Isopropylmalate => (2R,3S)-3-Isopropylmalate. alpha-Isopropylmalate <=> 2-Isopropylmaleate + H2O (R03968, EC 4.2.1.33). Catalysed by 3-isopropylmalate/(R)-2-methylmalate dehydratase large subunit: leuC (EXV95_09425); 3-isopropylmalate/(R)-2-methylmalate dehydratase small subunit: leuD (EXV95_09435). Then: (2R,3S)-3-Isopropylmalate <=> 2-Isopropylmaleate + H2O (R04001, EC 4.2.1.33). Catalysed by 3-isopropylmalate/(R)-2-methylmalate dehydratase large subunit: leuC; 3-isopropylmalate/(R)-2-methylmalate dehydratase small subunit: leuD.
3) (2R,3S)-3-Isopropylmalate <=> 4-Methyl-2-oxopentanoate. (2R,3S)-3-Isopropylmalate + NAD+ <=> (2S)-2-Isopropyl-3-oxosuccinate + NADH + H+ (R04426, EC 1.1.1.85). Catalysed by 3-isopropylmalate dehydrogenase: leuB (EXV95_09440). Then: 4-Methyl-2-oxopentanoate + CO2 <=> (2S)-2-Isopropyl-3-oxosuccinate (R01652). Non-enzymatic.

Lipoic acid biosynthesis, plants and bacteria, octanoyl-ACP => dihydrolipoyl-E2/H (module M00881, complete in this genome):
1) Octanoyl-[acp] <=> [Lipoyl-carrier protein E2]-N6-octanoyl-L-lysine. Octanoyl-[acp] + Lipoyl-carrier protein E2 <=> [Lipoyl-carrier protein E2]-N6-octanoyl-L-lysine + Acyl-carrier protein (R12427, EC 2.3.1.181). Catalysed by lipoyl(octanoyl) transferase: lipB (EXV95_18500).
2) [Lipoyl-carrier protein E2]-N6-octanoyl-L-lysine <=> Enzyme N6-(dihydrolipoyl)lysine. [Lipoyl-carrier protein E2]-N6-octanoyl-L-lysine + [Fe-S] cluster scaffold protein carrying a [4Fe-4S]2+ cluster + 2 S-Adenosyl-L-methionine + 2 Reduced [2Fe-2S] ferredoxin + 8 H+ <=> Enzyme N6-(dihydrolipoyl)lysine + [Fe-S] cluster scaffold protein + 2 Hydrogen sulfide + 4 Fe2+ + 2 L-Methionine + 2 5'-Deoxyadenosine + 2 Oxidized [2Fe-2S] ferredoxin (R12423, EC 2.8.1.8). Catalysed by lipoyl synthase: lipA (EXV95_18495).
3) From the substrate of step 1: Octanoyl-[acp] <=> [Glycine cleavage system H]-N6-octanoyl-L-lysine. Octanoyl-[acp] + Glycine cleavage system H <=> [Glycine cleavage system H]-N6-octanoyl-L-lysine + Acyl-carrier protein (R12428, EC 2.3.1.181). Catalysed by lipoyl(octanoyl) transferase: lipB.
4) [Glycine cleavage system H]-N6-octanoyl-L-lysine <=> Dihydrolipoylprotein. [Glycine cleavage system H]-N6-octanoyl-L-lysine + [Fe-S] cluster scaffold protein carrying a [4Fe-4S]2+ cluster + 2 S-Adenosyl-L-methionine + 2 Reduced [2Fe-2S] ferredoxin + 8 H+ <=> Dihydrolipoylprotein + [Fe-S] cluster scaffold protein + 2 Hydrogen sulfide + 4 Fe2+ + 2 L-Methionine + 2 5'-Deoxyadenosine + 2 Oxidized [2Fe-2S] ferredoxin (R12424, EC 2.8.1.8). Catalysed by lipoyl synthase: lipA.
